One subsystem of Vibrio-natriegens-CCUG16371-M9 (27410/27410-2020-group-project-group-7_vibrio-natriegens), a genome-scale metabolic model of Vibrio natriegens: 232 reactions and 206 genes (part 2 of 2).
The model file names no subsystems; reactions are grouped by the subsystem or pathway that their identifiers have in BiGG, VMH, KEGG or MetaCyc, so a group may be only a fragment of its pathway.

reaction | equation | compartment | EC | gene rule | PMID
Nicotinic acid transport via proton symport  periplasm | H+ [periplasm] + Nicotinate [periplasm] → H+ [cytosol] + Nicotinate [cytosol] | several | - | - | -
NMN transport via NMN glycohydrolase (periplasm) | H2O [cytosol] + NMN [periplasm] → H+ [cytosol] + Nicotinamide [cytosol] + Alpha-D-Ribose 5-phosphate [cytosol] | several | 3.2.2.14 | - | -
Nitrate transport via ABC system (periplasm) | ATP [cytosol] + H2O [cytosol] + Nitrate [periplasm] → ADP [cytosol] + H+ [cytosol] + Nitrate [cytosol] + Phosphate [cytosol] | several | 3.6.3.26 | WP_065301984.1 and WP_065302649.1 | -
Oxaloacetate transport via proton symport 2 H  periplasm | 2 H+ [periplasm] + Oxaloacetate [periplasm] → 2 H+ [cytosol] + Oxaloacetate [cytosol] | several | - | WP_065302751.1 | -
Phosphatidate transport via ABC system (n-C12:0, periplasm) | ATP [cytosol] + H2O [cytosol] + 1,2-didodecanoyl-sn-glycerol 3-phosphate [cytosol] → ADP [cytosol] + H+ [cytosol] + Phosphate [cytosol] + 1,2-didodecanoyl-sn-glycerol 3-phosphate [periplasm] | several | - | WP_014231288.1 or WP_065303904.1 | -
Phosphatidate transport via ABC system (n-C14:0, periplasm) | ATP [cytosol] + H2O [cytosol] + 1,2-ditetradecanoyl-sn-glycerol 3-phosphate [cytosol] → ADP [cytosol] + H+ [cytosol] + Phosphate [cytosol] + 1,2-ditetradecanoyl-sn-glycerol 3-phosphate [periplasm] | several | - | WP_014231288.1 or WP_065303904.1 | -
Phosphatidate transport via ABC system (n-C14:1, periplasm) | ATP [cytosol] + H2O [cytosol] + 1,2-ditetradec-7-enoyl-sn-glycerol 3-phosphate [cytosol] → ADP [cytosol] + H+ [cytosol] + Phosphate [cytosol] + 1,2-ditetradec-7-enoyl-sn-glycerol 3-phosphate [periplasm] | several | - | WP_014231288.1 or WP_065303904.1 | -
Phosphatidate transport via ABC system (n-C16:0, periplasm) | ATP [cytosol] + H2O [cytosol] + 1,2-dihexadecanoyl-sn-glycerol 3-phosphate [cytosol] → ADP [cytosol] + H+ [cytosol] + Phosphate [cytosol] + 1,2-dihexadecanoyl-sn-glycerol 3-phosphate [periplasm] | several | - | WP_014231288.1 or WP_065303904.1 | -
Phosphatidate transport via ABC system (n-C16:1, periplasm) | ATP [cytosol] + H2O [cytosol] + 1,2-dihexadec-9-enoyl-sn-glycerol 3-phosphate [cytosol] → ADP [cytosol] + H+ [cytosol] + Phosphate [cytosol] + 1,2-dihexadec-9-enoyl-sn-glycerol 3-phosphate [periplasm] | several | - | WP_014231288.1 or WP_065303904.1 | -
Phosphatidate transport via ABC system (n-C18:0, periplasm) | ATP [cytosol] + H2O [cytosol] + 1,2-dioctadecanoyl-sn-glycerol 3-phosphate [cytosol] → ADP [cytosol] + H+ [cytosol] + Phosphate [cytosol] + 1,2-dioctadecanoyl-sn-glycerol 3-phosphate [periplasm] | several | - | WP_014231288.1 or WP_065303904.1 | -
Phosphatidate transport via ABC system (n-C18:1, periplasm) | ATP [cytosol] + H2O [cytosol] + 1,2-dioctadec-11-enoyl-sn-glycerol 3-phosphate [cytosol] → ADP [cytosol] + H+ [cytosol] + Phosphate [cytosol] + 1,2-dioctadec-11-enoyl-sn-glycerol 3-phosphate [periplasm] | several | - | WP_014231288.1 or WP_065303904.1 | -
Phenylacetic acid transport via sodium symport MSF | Sodium [periplasm] + Phenylacetic acid [periplasm] ⇌ Sodium [cytosol] + Phenylacetic acid [cytosol] | several | - | - | -
Phosphatidylethanolamine transport via ABC system (n-C12:0, periplasm) | ATP [cytosol] + H2O [cytosol] + Phosphatidylethanolamine (didodecanoyl, n-C12:0) [cytosol] → ADP [cytosol] + H+ [cytosol] + Phosphate [cytosol] + Phosphatidylethanolamine (didodecanoyl, n-C12:0) [periplasm] | several | - | WP_014231288.1 or WP_065299639.1 or WP_065303904.1 | -
Phosphatidylethanolamine transport via ABC system (n-C14:0, periplasm) | ATP [cytosol] + H2O [cytosol] + Phosphatidylethanolamine (ditetradecanoyl, n-C14:0) [cytosol] → ADP [cytosol] + H+ [cytosol] + Phosphate [cytosol] + Phosphatidylethanolamine (ditetradecanoyl, n-C14:0) [periplasm] | several | - | WP_014231288.1 or WP_065303904.1 | -
Phosphatidylethanolamine transport via ABC system (n-C14:1, periplasm) | ATP [cytosol] + H2O [cytosol] + Phosphatidylethanolamine (ditetradec-7-enoyl, n-C14:1) [cytosol] → ADP [cytosol] + H+ [cytosol] + Phosphate [cytosol] + Phosphatidylethanolamine (ditetradec-7-enoyl, n-C14:1) [periplasm] | several | - | WP_014231288.1 or WP_065303904.1 | -
Phosphatidylethanolamine transport via ABC system (n-C16:0, periplasm) | ATP [cytosol] + H2O [cytosol] + Phosphatidylethanolamine (dihexadecanoyl, n-C16:0) [cytosol] → ADP [cytosol] + H+ [cytosol] + Phosphate [cytosol] + Phosphatidylethanolamine (dihexadecanoyl, n-C16:0) [periplasm] | several | - | WP_014231288.1 or WP_065299639.1 or WP_065303904.1 | -
Phosphatidylethanolamine transport via ABC system (n-C16:1, periplasm) | ATP [cytosol] + H2O [cytosol] + Phosphatidylethanolamine (dihexadec-9enoyl, n-C16:1) [cytosol] → ADP [cytosol] + H+ [cytosol] + Phosphate [cytosol] + Phosphatidylethanolamine (dihexadec-9enoyl, n-C16:1) [periplasm] | several | - | WP_014231288.1 or WP_065299639.1 or WP_065303904.1 | -
Phosphatidylethanolamine transport via ABC system (n-C18:0, periplasm) | ATP [cytosol] + H2O [cytosol] + Phosphatidylethanolamine (dioctadecanoyl, n-C18:0) [cytosol] → ADP [cytosol] + H+ [cytosol] + Phosphate [cytosol] + Phosphatidylethanolamine (dioctadecanoyl, n-C18:0) [periplasm] | several | - | WP_014231288.1 or WP_065299639.1 or WP_065303904.1 | -
Phosphatidylethanolamine transport via ABC system (n-C18:1, periplasm) | ATP [cytosol] + H2O [cytosol] + Phosphatidylethanolamine (dioctadec-11-enoyl, n-C18:1) [cytosol] → ADP [cytosol] + H+ [cytosol] + Phosphate [cytosol] + Phosphatidylethanolamine (dioctadec-11-enoyl, n-C18:1) [periplasm] | several | - | WP_014231288.1 or WP_065299639.1 or WP_065303904.1 | -
Phosphatidylglycerol transport via ABC system (n-C12:0, periplasm) | ATP [cytosol] + H2O [cytosol] + Phosphatidylglycerol (didodecanoyl, n-C12:0) [cytosol] → ADP [cytosol] + H+ [cytosol] + Phosphate [cytosol] + Phosphatidylglycerol (didodecanoyl, n-C12:0) [periplasm] | several | - | WP_014231288.1 or WP_065303904.1 | -
Phosphatidylglycerol transport via ABC system (n-C14:0, periplasm) | ATP [cytosol] + H2O [cytosol] + Phosphatidylglycerol (ditetradecanoyl, n-C14:0) [cytosol] → ADP [cytosol] + H+ [cytosol] + Phosphate [cytosol] + Phosphatidylglycerol (ditetradecanoyl, n-C14:0) [periplasm] | several | - | WP_014231288.1 or WP_065303904.1 | -
Phosphatidylglycerol transport via ABC system (n-C14:1, periplasm) | ATP [cytosol] + H2O [cytosol] + Phosphatidylglycerol (ditetradec-7-enoyl, n-C14:1) [cytosol] → ADP [cytosol] + H+ [cytosol] + Phosphate [cytosol] + Phosphatidylglycerol (ditetradec-7-enoyl, n-C14:1) [periplasm] | several | - | WP_014231288.1 or WP_065303904.1 | -
Phosphatidylglycerol transport via ABC system (n-C16:0, periplasm) | ATP [cytosol] + H2O [cytosol] + Phosphatidylglycerol (dihexadecanoyl, n-C16:0) [cytosol] → ADP [cytosol] + H+ [cytosol] + Phosphate [cytosol] + Phosphatidylglycerol (dihexadecanoyl, n-C16:0) [periplasm] | several | - | WP_014231288.1 or WP_065303904.1 | -
Phosphatidylglycerol transport via ABC system (n-C16:1, periplasm) | ATP [cytosol] + H2O [cytosol] + Phosphatidylglycerol (dihexadec-9-enoyl, n-C16:1) [cytosol] → ADP [cytosol] + H+ [cytosol] + Phosphate [cytosol] + Phosphatidylglycerol (dihexadec-9-enoyl, n-C16:1) [periplasm] | several | - | WP_014231288.1 or WP_065303904.1 | -
Phosphatidylglycerol transport via ABC system (n-C18:0, periplasm) | ATP [cytosol] + H2O [cytosol] + Phosphatidylglycerol (dioctadecanoyl, n-C18:0) [cytosol] → ADP [cytosol] + H+ [cytosol] + Phosphate [cytosol] + Phosphatidylglycerol (dioctadecanoyl, n-C18:0) [periplasm] | several | - | WP_014231288.1 or WP_065303904.1 | -
Phosphatidylglycerol transport via ABC system (n-C18:1, periplasm) | ATP [cytosol] + H2O [cytosol] + Phosphatidylglycerol (dioctadec-11-enoyl, n-C18:1) [cytosol] → ADP [cytosol] + H+ [cytosol] + Phosphate [cytosol] + Phosphatidylglycerol (dioctadec-11-enoyl, n-C18:1) [periplasm] | several | - | WP_014231288.1 or WP_065303904.1 | -
Phosphatidylglycerophosphate transport via ABC system (n-C12:0, periplasm) | ATP [cytosol] + H2O [cytosol] + Phosphatidylglycerophosphate (didodecanoyl, n-C12:0) [cytosol] → ADP [cytosol] + H+ [cytosol] + Phosphate [cytosol] + Phosphatidylglycerophosphate (didodecanoyl, n-C12:0) [periplasm] | several | - | WP_014231288.1 or WP_065299639.1 or WP_065303904.1 | -
Phosphatidylglycerophosphate transport via ABC system (n-C14:0, periplasm) | ATP [cytosol] + H2O [cytosol] + Phosphatidylglycerophosphate (ditetradecanoyl, n-C14:0) [cytosol] → ADP [cytosol] + H+ [cytosol] + Phosphate [cytosol] + Phosphatidylglycerophosphate (ditetradecanoyl, n-C14:0) [periplasm] | several | - | WP_014231288.1 or WP_065303904.1 | -
Phosphatidylglycerophosphate transport via ABC system (n-C14:1, periplasm) | ATP [cytosol] + H2O [cytosol] + Phosphatidylglycerophosphate (ditetradec-7-enoyl, n-C14:1) [cytosol] → ADP [cytosol] + H+ [cytosol] + Phosphate [cytosol] + Phosphatidylglycerophosphate (ditetradec-7-enoyl, n-C14:1) [periplasm] | several | - | WP_014231288.1 or WP_065303904.1 | -
Phosphatidylglycerophosphate transport via ABC system (n-C16:0, periplasm) | ATP [cytosol] + H2O [cytosol] + Phosphatidylglycerophosphate (dihexadecanoyl, n-C16:0) [cytosol] → ADP [cytosol] + H+ [cytosol] + Phosphate [cytosol] + Phosphatidylglycerophosphate (dihexadecanoyl, n-C16:0) [periplasm] | several | - | WP_014231288.1 or WP_065299639.1 or WP_065303904.1 | -
Phosphatidylglycerophosphate transport via ABC system (n-C16:1, periplasm) | ATP [cytosol] + H2O [cytosol] + Phosphatidylglycerophosphate (dihexadec-9-enoyl, n-C16:1) [cytosol] → ADP [cytosol] + H+ [cytosol] + Phosphate [cytosol] + Phosphatidylglycerophosphate (dihexadec-9-enoyl, n-C16:1) [periplasm] | several | - | WP_014231288.1 or WP_065299639.1 or WP_065303904.1 | -
Phosphatidylglycerophosphate transport via ABC system (n-C18:0, periplasm) | ATP [cytosol] + H2O [cytosol] + Phosphatidylglycerophosphate (dioctadecanoyl, n-C18:0) [cytosol] → ADP [cytosol] + H+ [cytosol] + Phosphate [cytosol] + Phosphatidylglycerophosphate (dioctadecanoyl, n-C18:0) [periplasm] | several | - | WP_014231288.1 or WP_065299639.1 or WP_065303904.1 | -
Phosphatidylglycerophosphate transport via ABC system (n-C18:1, periplasm) | ATP [cytosol] + H2O [cytosol] + Phosphatidylglycerophosphate (dioctadec-11-enoyl, n-C18:1) [cytosol] → ADP [cytosol] + H+ [cytosol] + Phosphate [cytosol] + Phosphatidylglycerophosphate (dioctadec-11-enoyl, n-C18:1) [periplasm] | several | - | WP_014231288.1 or WP_065299639.1 or WP_065303904.1 | -
Protoheme transport via ABC system (periplasm) | ATP [cytosol] + H2O [cytosol] + Protoheme [cytosol] → ADP [cytosol] + H+ [cytosol] + Phosphate [cytosol] + Protoheme [periplasm] | several | 3.6.3.41 | WP_014232641.1 or (WP_014232639.1 and WP_014232640.1) or (WP_014232639.1 and WP_014232641.1) or (WP_005424903.1 and WP_020333638.1 and WP_076633417.1) or (WP_014232639.1 and WP_014232640.1 and WP_014232641.1) or (WP_014232641.1 and WP_014232642.1 and WP_014232643.1) | -
L-phenylalanine reversible transport via proton symport (periplasm) | H+ [periplasm] + L-Phenylalanine [periplasm] ⇌ H+ [cytosol] + L-Phenylalanine [cytosol] | several | - | WP_065303839.1 | -
Pantothenate sodium symporter (periplasm) | Sodium [periplasm] + (R)-Pantothenate [periplasm] → Sodium [cytosol] + (R)-Pantothenate [cytosol] | several | - | WP_065302290.1 | -
Propanal transport via channel (periplasm) | Propanal [cytosol] ⇌ Propanal [periplasm] | several | - | - | -
H+/Propionate symporter (periplasm) | H+ [periplasm] + Propionate (n-C3:0) [periplasm] → H+ [cytosol] + Propionate (n-C3:0) [cytosol] | several | - | WP_014233251.1 | -
Na+/Propionate symporter (periplasm) | Sodium [periplasm] + Propionate (n-C3:0) [periplasm] → Sodium [cytosol] + Propionate (n-C3:0) [cytosol] | several | - | WP_014233251.1 or WP_065303171.1 | -
3-phenylpropionate transport via proton symport, reversible (periplasm) | H+ [periplasm] + Phenylpropanoate [periplasm] ⇌ H+ [cytosol] + Phenylpropanoate [cytosol] | several | - | WP_065302977.1 | -
L-proline transport via ABC system (periplasm) | ATP [cytosol] + H2O [cytosol] + L-Proline [periplasm] → ADP [cytosol] + H+ [cytosol] + Phosphate [cytosol] + L-Proline [cytosol] | several | - | WP_014233073.1 or WP_065302539.1 or (WP_065302444.1 and WP_065302445.1) or (WP_014233985.1 and WP_020333795.1 and WP_024372589.1) or (WP_065302444.1 and WP_065302445.1 and WP_065303768.1) or (WP_065302444.1 and WP_065302445.1 and WP_065303864.1) or (WP_014231906.1 and WP_014231907.1 and WP_020333315.1 and WP_020333316.1) | -
L-Prolinylglycine (Pro-Gly) transport via ABC system (periplasm) | ATP [cytosol] + H2O [cytosol] + L-Prolinylglycine [periplasm] → ADP [cytosol] + H+ [cytosol] + Phosphate [cytosol] + L-Prolinylglycine [cytosol] | several | - | (WP_014230455.1 and WP_014231515.1 and WP_065302202.1 and WP_065303738.1) or (WP_014231515.1 and WP_065296661.1 and WP_065302202.1 and WP_065303738.1) or (WP_014230572.1 and WP_014231515.1 and WP_065296661.1 and WP_065302202.1 and WP_065303738.1) or (WP_014231515.1 and WP_020335048.1 and WP_065296661.1 and WP_065302202.1 and WP_065303738.1) | -
Na+/Proline-L symporter (periplasm) | Sodium [periplasm] + L-Proline [periplasm] → Sodium [cytosol] + L-Proline [cytosol] | several | - | WP_065303171.1 | -
Putrescine transport via ABC system (periplasm) | ATP [cytosol] + H2O [cytosol] + Putrescine [periplasm] → ADP [cytosol] + H+ [cytosol] + Phosphate [cytosol] + Putrescine [cytosol] | several | 3.6.3.31 | WP_065303256.1 or WP_065303281.1 or (WP_014231256.1 and WP_020335937.1) or (WP_014231257.1 and WP_020335937.1) or (WP_014231257.1 and WP_014231259.1 and WP_014231260.1 and WP_065302128.1) or (WP_014231828.1 and WP_065302498.1 and WP_065302500.1 and WP_162470574.1) | -
Pyridoxamine import | Pyridoxamine [periplasm] → Pyridoxamine [cytosol] | several | - | - | -
Pyruvate transport via sodium symport | Sodium [periplasm] + Pyruvate [periplasm] → Sodium [cytosol] + Pyruvate [cytosol] | several | - | WP_014233251.1 | -
D-ribose transport via ABC system (periplasm) | ATP [cytosol] + H2O [cytosol] + D-Ribose [periplasm] → ADP [cytosol] + H+ [cytosol] + Phosphate [cytosol] + D-Ribose [cytosol] | several | 3.6.3.17 | WP_014231883.1 or WP_065299658.1 or (WP_065297607.1 and WP_065298755.1) or (WP_065298755.1 and WP_065303498.1) or (WP_014234054.1 and WP_014234055.1 and WP_065303498.1) or (WP_014234055.1 and WP_065298755.1 and WP_065303498.1) or (WP_014234054.1 and WP_014234055.1 and WP_065298755.1 and WP_065303498.1) | -
Salmochelin S4 transport via ABC system periplasm | ATP [cytosol] + H2O [cytosol] + Salmochelin-S4 [cytosol] → ADP [cytosol] + H+ [cytosol] + Phosphate [cytosol] + Salmochelin-S4 [periplasm] | several | - | WP_065303173.1 | -
Salicin transport via PEPPyr  periplasm | Phosphoenolpyruvate [cytosol] + Salicin [periplasm] → Pyruvate [cytosol] + Salicin 6-phosphate [cytosol] | several | - | WP_014230730.1 | -
D-sorbitol transport via PEP:Pyr PTS (periplasm) | Phosphoenolpyruvate [cytosol] + D-Sorbitol [periplasm] → Pyruvate [cytosol] + D-Sorbitol 6-phosphate [cytosol] | several | - | WP_005382043.1 and WP_065302075.1 | -
L-serine reversible transport via proton symport (periplasm) | H+ [periplasm] + L-Serine [periplasm] ⇌ H+ [cytosol] + L-Serine [cytosol] | several | - | WP_065303655.1 | -
L-serine via sodium symport (periplasm) | Sodium [periplasm] + L-Serine [periplasm] → Sodium [cytosol] + L-Serine [cytosol] | several | - | WP_014234994.1 | -
Shikimate transport in via proton symport (periplasm) | H+ [periplasm] + Shikimate [periplasm] → H+ [cytosol] + Shikimate [cytosol] | several | - | WP_065299621.1 | -
Sulfite transport via ABC system (periplasm) | ATP [cytosol] + H2O [cytosol] + Sulfite [periplasm] → ADP [cytosol] + H+ [cytosol] + Phosphate [cytosol] + Sulfite [cytosol] | several | - | WP_065303256.1 | -
Sucrose transport via PEP:Pyr  (periplasm) | Phosphoenolpyruvate [cytosol] + Sucrose [periplasm] → Pyruvate [cytosol] + Sucrose 6-phosphate [cytosol] | several | - | WP_005382043.1 and WP_014231102.1 and WP_065302075.1 | -
D-tartrate transport via proton symport (3 H) (periplasm) | 3 H+ [periplasm] + D-tartrate [periplasm] → 3 H+ [cytosol] + D-tartrate [cytosol] | several | - | WP_014234181.1 | -
Taurine transport via ABC system (periplasm) | ATP [cytosol] + H2O [cytosol] + Taurine [periplasm] → ADP [cytosol] + H+ [cytosol] + Phosphate [cytosol] + Taurine [cytosol] | several | 3.6.3.36 | WP_014235081.1 or WP_065301984.1 or (WP_014230894.1 and WP_065301984.1) or (WP_014235081.1 and WP_020335006.1) or (WP_014235081.1 and WP_041170517.1) or (WP_020334178.1 and WP_065303220.1) or (WP_014235081.1 and WP_020335006.1 and WP_041170517.1) | -
Thiamine transport via ABC system (periplasm) | ATP [cytosol] + H2O [cytosol] + Thiamin [periplasm] → ADP [cytosol] + H+ [cytosol] + Phosphate [cytosol] + Thiamin [cytosol] | several | - | WP_065301909.1 and WP_065301910.1 and WP_081280990.1 | -
Trehalose transport via PEP:Pyr PTS (periplasm) | Phosphoenolpyruvate [cytosol] + Trehalose [periplasm] → Pyruvate [cytosol] + Alpha,alpha'-Trehalose 6-phosphate [cytosol] | several | 2.7.1.69 | WP_065303296.1 or (WP_005382043.1 and WP_014231038.1 and WP_014231102.1) or (WP_005382043.1 and WP_014231102.1 and WP_065302075.1) or (WP_005382043.1 and WP_014231038.1 and WP_014231102.1 and WP_065302075.1) | -
L-tryptophan reversible transport via proton symport (periplasm) | H+ [periplasm] + L-Tryptophan [periplasm] ⇌ H+ [cytosol] + L-Tryptophan [cytosol] | several | - | WP_065300547.1 or WP_065303839.1 | -
L-tyrosine reversible transport via proton symport (periplasm) | H+ [periplasm] + L-Tyrosine [periplasm] ⇌ H+ [cytosol] + L-Tyrosine [cytosol] | several | - | WP_065302530.1 or WP_065303839.1 | -
Urea transport via facilitate diffusion (periplasm) | Urea [periplasm] ⇌ Urea [cytosol] | several | - | WP_065297295.1 | -
L-valine transport via ABC system (periplasm) | ATP [cytosol] + H2O [cytosol] + L-Valine [periplasm] → ADP [cytosol] + H+ [cytosol] + Phosphate [cytosol] + L-Valine [cytosol] | several | - | WP_065303439.1 or (WP_014233946.1 and WP_020334353.1 and WP_065302649.1) or (WP_014233946.1 and WP_020334353.1 and WP_065303244.1) or (WP_014233946.1 and WP_065302539.1 and WP_065303244.1) or (WP_014231906.1 and WP_014231907.1 and WP_020333315.1 and WP_020333316.1) or (WP_014233946.1 and WP_065302539.1 and WP_065303244.1 and WP_065303439.1) or (WP_014233946.1 and WP_020334353.1 and WP_065303244.1 and WP_065303439.1 and WP_065304004.1) | -
L-valine reversible transport via proton symport (periplasm) | H+ [periplasm] + L-Valine [periplasm] ⇌ H+ [cytosol] + L-Valine [cytosol] | several | - | WP_014230844.1 or WP_065303560.1 | -
Xanthine transport in via proton symport (periplasm) | H+ [periplasm] + Xanthine [periplasm] → H+ [cytosol] + Xanthine [cytosol] | several | - | WP_014230556.1 | -
D-xylose transport in via proton symport (periplasm) | H+ [periplasm] + D-Xylose [periplasm] → H+ [cytosol] + D-Xylose [cytosol] | several | - | WP_065299828.1 | -
L-xylulose transport in via proton symport (periplasm) | H+ [periplasm] + L-Xylulose [periplasm] → H+ [cytosol] + L-Xylulose [cytosol] | several | - | WP_065297757.1 or (WP_065297757.1 and WP_148263162.1) or (WP_065296539.1 and WP_065297757.1 and WP_148263162.1) | -
L-arabinose transport via ABC system (periplasm) | ATP [cytosol] + H2O [cytosol] + L-Arabinose [periplasm] → ADP [cytosol] + L-Arabinose [cytosol] + H+ [cytosol] + Phosphate [cytosol] | several | 3.6.3.17 | (WP_014235069.1 and WP_081281040.1) or (WP_014235070.1 and WP_081281040.1) or (WP_014235069.1 and WP_014235070.1 and WP_081281040.1) | -
L-arabinose transport via proton antiport (periplasm) | L-Arabinose [cytosol] + H+ [periplasm] → H+ [cytosol] + L-Arabinose [periplasm] | several | - | WP_065303293.1 | -
L-arginine transport via ABC system (periplasm) | ATP [cytosol] + H2O [cytosol] + L-Arginine [periplasm] → ADP [cytosol] + L-Arginine [cytosol] + H+ [cytosol] + Phosphate [cytosol] | several | 3.6.3.21 | (WP_014231302.1 and WP_065302145.1) or (WP_014231302.1 and WP_065303695.1) or (WP_065303117.1 and WP_065303536.1) or (WP_014231302.1 and WP_065302145.1 and WP_065303695.1) or (WP_014231302.1 and WP_014231303.1 and WP_065302145.1 and WP_065302146.1) or (WP_014231906.1 and WP_014231907.1 and WP_020333315.1 and WP_020333316.1) or (WP_014234360.1 and WP_020335984.1 and WP_031779261.1 and WP_065298501.1) or (WP_020335984.1 and WP_031779261.1 and WP_065298501.1 and WP_065303755.1) or (WP_014232571.1 and WP_014234360.1 and WP_020335984.1 and WP_031779261.1 and WP_065298501.1) or (WP_014234360.1 and WP_020335984.1 and WP_031779261.1 and WP_065298501.1 and WP_065303755.1) | -
Arginine/agmatine antiport (periplasm) | Agmatine [cytosol] + L-Arginine [periplasm] ⇌ L-Arginine [cytosol] + Agmatine [periplasm] | several | - | WP_065303340.1 | -
Arginine/ornithine antiporter (periplasm) | Ornithine [cytosol] + L-Arginine [periplasm] ⇌ L-Arginine [cytosol] + Ornithine [periplasm] | several | - | WP_065303697.1 | -
L-arginine transport out via proton antiport (cytoplasm to periplasm) | L-Arginine [cytosol] + H+ [periplasm] → H+ [cytosol] + L-Arginine [periplasm] | several | - | WP_024372923.1 or WP_081281007.1 | -
Ornithine transport via ABC system (periplasm) | ATP [cytosol] + H2O [cytosol] + Ornithine [periplasm] → ADP [cytosol] + H+ [cytosol] + Ornithine [cytosol] + Phosphate [cytosol] | several | 3.6.3.21 | (WP_014231302.1 and WP_065302145.1) or (WP_014231302.1 and WP_065303695.1) or (WP_014231302.1 and WP_065302145.1 and WP_065303695.1) or (WP_014231302.1 and WP_014231303.1 and WP_065302145.1 and WP_065302146.1) | -
Arsenate reversible transport via symport (periplasm) | H+ [periplasm] + Arsenate [periplasm] ⇌ Arsenate [cytosol] + H+ [cytosol] | several | - | - | -
Arsenate transporter via sodium antiport (periplasm) | Arsenate [cytosol] + Sodium [periplasm] → Sodium [cytosol] + Arsenate [periplasm] | several | - | WP_065298268.1 | -
Cadmium (Cd+2) transport out via proton antiport (periplasm) | Cadmium [cytosol] + H+ [periplasm] + Potassium [periplasm] → H+ [cytosol] + Potassium [cytosol] + Cadmium [periplasm] | several | - | (WP_014233570.1 and WP_065303648.1) or (WP_065303648.1 and WP_065303869.1 and WP_081281073.1) | -
Ammonium transport out via K+ antiport (periplasm) | Potassium [cytosol] + Ammonium [periplasm] → Ammonium [cytosol] + Potassium [periplasm] | several | - | WP_065302501.1 | -
Cobalt transport out via proton antiporter (periplasm) | Co2+ [cytosol] + H+ [periplasm] + Potassium [periplasm] → H+ [cytosol] + Potassium [cytosol] + Co2+ [periplasm] | several | - | (WP_014233570.1 and WP_065303648.1) or (WP_065303648.1 and WP_065303869.1 and WP_081281073.1) | -
Iron(II) transport out via antiport (periplasm) | Fe2+ [cytosol] + H+ [periplasm] + Potassium [periplasm] → H+ [cytosol] + Potassium [cytosol] + Fe2+ [periplasm] | several | - | (WP_014233570.1 and WP_065303648.1) or (WP_065303648.1 and WP_065303869.1 and WP_081281073.1) | -
Iron (II) transport via ABC system (GTP) (periplasm) | GTP [cytosol] + H2O [cytosol] + Fe2+ [periplasm] → Fe2+ [cytosol] + GDP [cytosol] + H+ [cytosol] + Phosphate [cytosol] | several | - | WP_014231060.1 | -
Nickel transport out via antiport (periplasm) | Nickel [cytosol] + H+ [periplasm] + Potassium [periplasm] → H+ [cytosol] + Potassium [cytosol] + Nickel [periplasm] | several | - | (WP_014233570.1 and WP_065303648.1) or (WP_065303648.1 and WP_065303869.1 and WP_081281073.1) | -
Zinc transport out via antiport (periplasm) | Zinc [cytosol] + H+ [periplasm] + Potassium [periplasm] → H+ [cytosol] + Potassium [cytosol] + Zinc [periplasm] | several | - | (WP_014233570.1 and WP_065303648.1) or (WP_065303648.1 and WP_065303869.1 and WP_081281073.1) | -
Chromate transport via ABC system (periplasm) | ATP [cytosol] + H2O [cytosol] + Chromate [periplasm] → ADP [cytosol] + H+ [cytosol] + Phosphate [cytosol] + Chromate [cytosol] | several | - | WP_065303256.1 | -
Chromate transport out via proton antiport (cytoplasm to periplasm) | H+ [periplasm] + Chromate [cytosol] → H+ [cytosol] + Chromate [periplasm] | several | - | WP_065302809.1 | -
L-cysteine export via ABC system (cytoplasm to periplasm) | ATP [cytosol] + L-Cysteine [cytosol] + H2O [cytosol] → ADP [cytosol] + H+ [cytosol] + Phosphate [cytosol] + L-Cysteine [periplasm] | several | 3.6.3.21 | WP_014231581.1 and WP_065302232.1 | -
L-cysteine uptake via ABC system (periplasm) | ATP [cytosol] + H2O [cytosol] + L-Cysteine [periplasm] → ADP [cytosol] + L-Cysteine [cytosol] + H+ [cytosol] + Phosphate [cytosol] | several | 3.6.3.21 | WP_014230420.1 and WP_014230421.1 and WP_020333576.1 | -
L-cysteine export via facilitated transport | L-Cysteine [cytosol] → L-Cysteine [periplasm] | several | - | WP_014233480.1 or WP_020333755.1 or WP_020336275.1 | -
D-arabinose transport via ABC system (periplasm) | ATP [cytosol] + H2O [cytosol] + D Arabinose [periplasm] → ADP [cytosol] + H+ [cytosol] + Phosphate [cytosol] + D Arabinose [cytosol] | several | - | (WP_014235069.1 and WP_081281040.1) or (WP_014235070.1 and WP_081281040.1) or (WP_014235069.1 and WP_014235070.1 and WP_081281040.1) or (WP_014235069.1 and WP_065301831.1 and WP_081281040.1) | -
D-arabinose transport via proton antiport (periplasm) | H+ [periplasm] + D Arabinose [cytosol] → H+ [cytosol] + D Arabinose [periplasm] | several | - | WP_065303293.1 or WP_065303644.1 | -
D-arabinose transport via proton symport (periplasm) | H+ [periplasm] + D Arabinose [periplasm] → H+ [cytosol] + D Arabinose [cytosol] | several | - | WP_014233055.1 | -
Formate transport via proton symport (uptake only, periplasm) | Formate [periplasm] + H+ [periplasm] → Formate [cytosol] + H+ [cytosol] | several | - | WP_014231503.1 | -
Formate transport via diffusion (cytoplasm to periplasm) | Formate [cytosol] → Formate [periplasm] | several | - | WP_014231503.1 | -
Oxalate:Formate antiporter (periplasm) | Formate [cytosol] + Oxalate [periplasm] ⇌ Oxalate [cytosol] + Formate [periplasm] | several | - | WP_014234080.1 | -
Glutathione export via ABC system (cytoplasm to periplasm) | ATP [cytosol] + Reduced glutathione [cytosol] + H2O [cytosol] → ADP [cytosol] + H+ [cytosol] + Phosphate [cytosol] + Reduced glutathione [periplasm] | several | - | WP_065302528.1 or (WP_014231581.1 and WP_065302232.1) | -
Reduced glutathione via ABC system (periplasm) | ATP [cytosol] + H2O [cytosol] + Reduced glutathione [periplasm] → ADP [cytosol] + Reduced glutathione [cytosol] + H+ [cytosol] + Phosphate [cytosol] | several | - | (WP_014230455.1 and WP_020336243.1) or (WP_014234128.1 and WP_014235058.1) or (WP_014234128.1 and WP_020336243.1) | -
Indole transport via proton symport, irreversible (periplasm) | H+ [cytosol] + Indole [cytosol] → H+ [periplasm] + Indole [periplasm] | several | - | WP_014231449.1 or (WP_014230771.1 and WP_014231449.1) or (WP_014231449.1 and WP_065302175.1) or (WP_014230771.1 and WP_014231449.1 and WP_065302175.1) | -
Indole transport via proton symport, reversible (periplasm) | H+ [periplasm] + Indole [periplasm] ⇌ H+ [cytosol] + Indole [cytosol] | several | - | WP_065300547.1 | -
L-lysine transport via ABC system (periplasm) | ATP [cytosol] + H2O [cytosol] + L-Lysine [periplasm] → ADP [cytosol] + H+ [cytosol] + L-Lysine [cytosol] + Phosphate [cytosol] | several | 3.6.3.21 | (WP_014231302.1 and WP_065302145.1) or (WP_014231302.1 and WP_065303695.1) or (WP_065303117.1 and WP_065303536.1) or (WP_014231302.1 and WP_065302145.1 and WP_065303695.1) or (WP_065298813.1 and WP_065303450.1 and WP_065303640.1) or (WP_014231302.1 and WP_014231303.1 and WP_065302145.1 and WP_065302146.1) or (WP_014231302.1 and WP_020333775.1 and WP_065298813.1 and WP_065303450.1) | -
L-lysine transport out via proton antiport (cytoplasm to periplasm) | L-Lysine [cytosol] + H+ [periplasm] → H+ [cytosol] + L-Lysine [periplasm] | several | - | WP_024372923.1 or WP_065303085.1 or WP_081281007.1 | -
Melibiose transport in via symport (periplasm) | H+ [periplasm] + Melibiose [periplasm] → H+ [cytosol] + Melibiose [cytosol] | several | - | WP_065302340.1 | -
Melibiose transport in via antiport (periplasm) | Melibiose [cytosol] + H+ [periplasm] → H+ [cytosol] + Melibiose [periplasm] | several | - | WP_065303293.1 | -
Spermidine transport via ABC system (periplasm) | ATP [cytosol] + H2O [cytosol] + Spermidine [periplasm] → ADP [cytosol] + H+ [cytosol] + Phosphate [cytosol] + Spermidine [cytosol] | several | 3.6.3.31 | WP_065303256.1 or WP_065303281.1 or (WP_014231828.1 and WP_065302498.1 and WP_065302500.1 and WP_162470574.1) | -
Spermidine transport out via proton antiport (periplasm) | Spermidine [cytosol] + H+ [periplasm] → H+ [cytosol] + Spermidine [periplasm] | several | - | WP_014235023.1 | -
L-threonine transport via ABC system (periplasm) | ATP [cytosol] + H2O [cytosol] + L-Threonine [periplasm] → ADP [cytosol] + H+ [cytosol] + Phosphate [cytosol] + L-Threonine [cytosol] | several | - | (WP_014233946.1 and WP_020334353.1 and WP_065302649.1) or (WP_014233946.1 and WP_020334353.1 and WP_065303244.1) or (WP_014233946.1 and WP_065302539.1 and WP_065303244.1) or (WP_014233946.1 and WP_065302539.1 and WP_065303244.1 and WP_065303439.1) | -
L-threonine efflux transport via proton antiport (periplasm) | L-Threonine [cytosol] + H+ [periplasm] → H+ [cytosol] + L-Threonine [periplasm] | several | - | WP_065302751.1 or WP_065303020.1 | -
L-threonine  via sodium symport (periplasm) | Sodium [periplasm] + L-Threonine [periplasm] → Sodium [cytosol] + L-Threonine [cytosol] | several | - | WP_014234994.1 | -

Subsystem: Transport, Inner Membrane